filtered-Reactions.tbl (DriesClose/Validation-PaRMMoSaHN): 1,5-anhydrofructose degradation
Organism: an organism or community that the file does not name
4 reactions and 1 gene.

reaction | equation | compartment | EC | gene rule | PMID
rxn00558_c0: D-glucose-6-phosphate aldose-ketose-isomerase | D-glucose-6-phosphate <=> D-fructose-6-phosphate | cytosol | 5.3.1.9 | BPNJPA_03435 | -
rxn02380_c0: beta-D-Glucose 6-phosphate ketol-isomerase | beta-D-Glucose 6-phosphate <=> D-fructose-6-phosphate | cytosol | 5.3.1.9 | BPNJPA_03435 | -
rxn01977_c0: alpha-D-Glucose 6-phosphate ketol-isomerase | D-glucose-6-phosphate <=> beta-D-Glucose 6-phosphate | cytosol | 5.3.1.9 | BPNJPA_03435 | -
rxn15364_c0: alpha-D-Glucose 6-phosphate ketol-isomerase | 6-O-phosphonato-alpha-D-glucopyranose <=> 6-O-phosphonato-beta-D-fructofuranose | cytosol | 5.3.1.9 | BPNJPA_03435 | -